Pathway: Arginine biosynthesis - Staphylococcus aureus subsp. aureus ECT-R 2 (MSSA)
KEGG pathway suc00220
Organism: Staphylococcus aureus subsp. aureus ECT-R 2 (MSSA) (Prokaryotes > Bacteria > Bacilli > Staphylococcus)
Genes are placed on KEGG's reference pathway by orthology. The organism may not use every step.
Class: Metabolism > Amino acid metabolism

[Arginine biosynthesis, ornithine => arginine (module M00844, complete in this genome)]
1) Carbamoyl phosphate + L-Ornithine => L-Citrulline. Carbamoyl phosphate + L-Ornithine <=> Orthophosphate + L-Citrulline (R01398, EC 2.1.3.3). Catalysed by ornithine carbamoyltransferase: argF (ECTR2_1023), argF (ECTR2_2488).
2) L-Citrulline + L-Aspartate => N-(L-Arginino)succinate. ATP + L-Citrulline + L-Aspartate <=> AMP + Diphosphate + N-(L-Arginino)succinate (R01954, EC 6.3.4.5). Catalysed by argininosuccinate synthase: argG (ECTR2_817).
3) N-(L-Arginino)succinate => L-Arginine + Fumarate. N-(L-Arginino)succinate <=> Fumarate + L-Arginine (R01086, EC 4.3.2.1). Catalysed by argininosuccinate lyase: argH (ECTR2_816).

[Ornithine-ammonia cycle (module M00978, partly present)]
1) Ammonia => L-Glutamine. ATP + L-Glutamate + Ammonia <=> ADP + Orthophosphate + L-Glutamine (R00253, EC 6.3.1.2). Catalysed by glutamine synthetase: glnA (ECTR2_1166).
2) L-Glutamine => Carbamoyl phosphate. 2 ATP + L-Glutamine + HCO3- + H2O <=> 2 ADP + Orthophosphate + L-Glutamate + Carbamoyl phosphate (R00575, EC 6.3.5.5). Catalysed by carbamoyl-phosphate synthase large subunit: carB (ECTR2_1058); carbamoyl-phosphate synthase small subunit: carA (ECTR2_1057).
3) Carbamoyl phosphate => L-Citrulline. Reaction R01398 (argF), as in step 1 of module M00844.
4) L-Citrulline => N-(L-Arginino)succinate. Reaction R01954 (argG), as in step 2 of module M00844.
5) N-(L-Arginino)succinate => L-Arginine. Reaction R01086 (argH), as in step 3 of module M00844.
6) L-Arginine => CO2 + Ammonia. Reaction R13308. No gene is listed for this step.

[Ornithine biosynthesis, glutamate => ornithine (module M00028, partly present)]
1) L-Glutamate => N-Acetyl-L-glutamate. Acetyl-CoA + L-Glutamate <=> CoA + N-Acetyl-L-glutamate (R00259, EC 2.3.1.1). Catalysed by glutamate N-acetyltransferase / amino-acid N-acetyltransferase: argJ (ECTR2_146).
2) N-Acetyl-L-glutamate => N-Acetyl-L-glutamate 5-phosphate. ATP + N-Acetyl-L-glutamate <=> ADP + N-Acetyl-L-glutamate 5-phosphate (R02649, EC 2.7.2.8). Catalysed by acetylglutamate kinase: argB (ECTR2_145).
3) N-Acetyl-L-glutamate 5-phosphate => N-Acetyl-L-glutamate 5-semialdehyde. N-Acetyl-L-glutamate 5-semialdehyde + Orthophosphate + NADP+ <=> N-Acetyl-L-glutamate 5-phosphate + NADPH + H+ (R03443, EC 1.2.1.38). Catalysed by N-acetyl-gamma-glutamyl-phosphate reductase: argC (ECTR2_147).
4) N-Acetyl-L-glutamate 5-semialdehyde => N-Acetylornithine. Reaction R02283. No gene is listed for this step.
5) N-Acetylornithine <=> L-Ornithine. N-Acetylornithine + L-Glutamate <=> L-Ornithine + N-Acetyl-L-glutamate (R02282, EC 2.3.1.35). Catalysed by glutamate N-acetyltransferase / amino-acid N-acetyltransferase: argJ.

[Further reactions]
* L-Arginine => L-Ornithine + Urea. L-Arginine + H2O <=> L-Ornithine + Urea (R00551, EC 3.5.3.1). Catalysed by arginase: rocF (ECTR2_2017).
* L-Glutamate <=> Ammonia. L-Glutamate + NAD+ + H2O <=> 2-Oxoglutarate + Ammonia + NADH + H+ (R00243, EC 1.4.1.2). Catalysed by glutamate dehydrogenase: ECTR2_814.
* Ammonia <=> Carbamoyl phosphate. ATP + Ammonia + HCO3- <=> ADP + Carbamoyl phosphate + H2O (R00150, EC 2.7.2.2). Catalysed by carbamate kinase: arcC (ECTR2_1024), arcC (ECTR2_2486).
* L-Arginine <=> L-Citrulline. L-Arginine + H2O <=> L-Citrulline + Ammonia (R00552, EC 3.5.3.6). Catalysed by arginine deiminase: arcA (ECTR2_2489).
* L-Arginine <=> L-Citrulline. 2 L-Arginine + 3 Reduced flavodoxin + 4 Oxygen <=> 2 L-Citrulline + 2 Nitric oxide + 3 Oxidized flavodoxin + 4 H2O (R11711, EC 1.14.14.47). Catalysed by nitric-oxide synthase, bacterial: ECTR2_1786.
* L-Glutamine => Ammonia. L-Glutamine + H2O <=> L-Glutamate + Ammonia (R00256, EC 3.5.1.2, 6.3.5.5). Catalysed by carbamoyl-phosphate synthase large subunit: carB; carbamoyl-phosphate synthase small subunit: carA; phosphoribosylformylglycinamidine synthase subunit PurQ / glutaminase: purQ (ECTR2_924).
* Urea => Ammonia + HCO3-. Urea + 2 H2O <=> HCO3- + 2 Ammonia (R13420, EC 3.5.1.5). Catalysed by urease subunit alpha: ureC (ECTR2_2150); urease subunit beta: ureB (ECTR2_2149); urease subunit gamma: ureA (ECTR2_2148).

[Modules complete in this genome]
* Arginine biosynthesis, ornithine => arginine (M00844)
